A KEGG organism pathway
Organism: Babesia bovis (Eukaryotes > Protists > Alveolates > Apicomplexans)
Projected from a reference pathway through KEGG orthologs, so not all of it need apply to this organism.

[Reaction sequence 1]
1. UMP <=> UDP. ATP + UMP <=> ADP + UDP (R00158, EC 2.7.4.14). Catalysed by UMP-CMP kinase: BBOV_II007680.
2. UDP <=> UTP. ATP + UDP <=> ADP + UTP (R00156, EC 2.7.4.6). Catalysed by nucleoside-diphosphate kinase: BBOV_III005290.
3. UTP => CTP. ATP + UTP + Ammonia <=> ADP + Orthophosphate + CTP (R00571, EC 6.3.4.2). Catalysed by CTP synthase: BBOV_II005340. Alternatively: ATP + UTP + L-Glutamine + H2O <=> ADP + Orthophosphate + CTP + L-Glutamate (R00573, EC 6.3.4.2). Catalysed by CTP synthase: BBOV_II005340.
4. CTP <=> CDP. ATP + CDP <=> ADP + CTP (R00570, EC 2.7.4.6). Catalysed by nucleoside-diphosphate kinase: BBOV_III005290.

[Reaction sequence 2]
1. IMP => N6-(1,2-Dicarboxyethyl)-AMP. GTP + IMP + L-Aspartate <=> GDP + Orthophosphate + N6-(1,2-Dicarboxyethyl)-AMP (R01135, EC 6.3.4.4). Catalysed by adenylosuccinate synthase: BBOV_II004950.
2. N6-(1,2-Dicarboxyethyl)-AMP => AMP. N6-(1,2-Dicarboxyethyl)-AMP <=> Fumarate + AMP (R01083, EC 4.3.2.2). Catalysed by adenylosuccinate lyase: BBOV_III000760.
3. AMP => ADP. ATP + AMP <=> 2 ADP (R00127, EC 2.7.4.3). Catalysed by adenylate kinase: BBOV_IV002930, BBOV_IV008100; adenylate kinase: BBOV_II007510.
4. ADP => ATP. ATP + NDP <=> ADP + Nucleoside triphosphate (R00331, EC 2.7.4.6). Catalysed by nucleoside-diphosphate kinase: BBOV_III005290.

[Reaction sequence 3]
1. L-Glutamine => Carbamoyl phosphate. 2 ATP + L-Glutamine + HCO3- + H2O <=> 2 ADP + Orthophosphate + L-Glutamate + Carbamoyl phosphate (R00575, EC 6.3.5.5). Catalysed by carbamoyl-phosphate synthase: BBOV_III003590.
2. Carbamoyl phosphate => N-Carbamoyl-L-aspartate. Carbamoyl phosphate + L-Aspartate <=> Orthophosphate + N-Carbamoyl-L-aspartate (R01397, EC 2.1.3.2). Catalysed by aspartate carbamoyltransferase catalytic subunit: BBOV_I003660.
3. N-Carbamoyl-L-aspartate => (S)-Dihydroorotate. (S)-Dihydroorotate + H2O <=> N-Carbamoyl-L-aspartate (R01993, EC 3.5.2.3). Catalysed by dihydroorotase: BBOV_III009670.
4. (S)-Dihydroorotate => Orotate. (S)-Dihydroorotate + Quinone <=> Orotate + Hydroquinone (R01868, EC 1.3.5.2). Catalysed by dihydroorotate dehydrogenase: BBOV_II007190.
5. Orotate + 5-Phospho-alpha-D-ribose 1-diphosphate => Orotidine 5'-phosphate. Orotidine 5'-phosphate + Diphosphate <=> Orotate + 5-Phospho-alpha-D-ribose 1-diphosphate (R01870, EC 2.4.2.10). Catalysed by orotate phosphoribosyltransferase: BBOV_IV000530.
6. Orotidine 5'-phosphate => UMP. Orotidine 5'-phosphate <=> UMP + CO2 (R00965, EC 4.1.1.23). Catalysed by orotidine-5'-phosphate decarboxylase: BBOV_IV011760.

[Reaction sequence 4 (genes listed for only part of it)]
1. Pantothenate => D-4'-Phosphopantothenate. ATP + Pantothenate <=> ADP + D-4'-Phosphopantothenate (R03018, EC 2.7.1.33). Catalysed by type II pantothenate kinase: BBOV_II001350.
2. D-4'-Phosphopantothenate => (R)-4'-Phosphopantothenoyl-L-cysteine. ATP + D-4'-Phosphopantothenate + L-Cysteine <=> AMP + Diphosphate + (R)-4'-Phosphopantothenoyl-L-cysteine (R04230, EC 6.3.2.51). Catalysed by phosphopantothenate---cysteine ligase (ATP): BBOV_III006270.
3. (R)-4'-Phosphopantothenoyl-L-cysteine => Pantetheine 4'-phosphate. (R)-4'-Phosphopantothenoyl-L-cysteine <=> Pantetheine 4'-phosphate + CO2 (R03269, EC 4.1.1.36). Catalysed by phosphopantothenoylcysteine decarboxylase: BBOV_II006900.
4. Pantetheine 4'-phosphate => Dephospho-CoA. Reaction R03035. No gene is listed for this step.
5. Dephospho-CoA => CoA. ATP + Dephospho-CoA <=> ADP + CoA (R00130, EC 2.7.1.24). Catalysed by dephospho-CoA kinase: BBOV_IV009580.

[Reaction sequence 5]
1. L-Glutamate => gamma-L-Glutamyl-L-cysteine. ATP + L-Glutamate + L-Cysteine <=> ADP + Orthophosphate + gamma-L-Glutamyl-L-cysteine (R00894, EC 6.3.2.2). Catalysed by glutamate---cysteine ligase catalytic subunit: BBOV_I002580.
2. gamma-L-Glutamyl-L-cysteine => Glutathione. ATP + gamma-L-Glutamyl-L-cysteine + Glycine <=> ADP + Orthophosphate + Glutathione (R00497, EC 6.3.2.3). Catalysed by glutathione synthase: BBOV_IV004820.

[Further reactions]
L-Glutamate => L-Glutamyl-tRNA(Glu). tRNA(Glu) + L-Glutamate + ATP <=> L-Glutamyl-tRNA(Glu) + Diphosphate + AMP (R05578, EC 6.1.1.17). Catalysed by glutamyl-tRNA synthetase: BBOV_III011840, BBOV_IV010640.
5-Aminolevulinate => Porphobilinogen. 2 5-Aminolevulinate <=> Porphobilinogen + 2 H2O (R00036, EC 4.2.1.24). Catalysed by porphobilinogen synthase: BBOV_II001120.
Riboflavin => FMN. ATP + Riboflavin <=> ADP + FMN (R00549, EC 2.7.1.26). Catalysed by riboflavin kinase / FMN hydrolase: BBOV_I003450.
FMN => FAD. ATP + FMN <=> Diphosphate + FAD (R00161, EC 2.7.7.2). Catalysed by FAD synthetase: BBOV_I002340.
2-Methoxy-6-all-trans-polyprenyl-1,4-benzoquinol => 5-Methoxy-2-methyl-3-(all-trans-polyprenyl)benzene-1,4-diol. S-Adenosyl-L-methionine + 2-Methoxy-6-all-trans-polyprenyl-1,4-benzoquinol <=> S-Adenosyl-L-homocysteine + 5-Methoxy-2-methyl-3-(all-trans-polyprenyl)benzene-1,4-diol (R09737, EC 2.1.1.201). Catalysed by 2-methoxy-6-polyprenyl-1,4-benzoquinol methylase: BBOV_III009020.
D-Fructose 6-phosphate => D-Mannose 6-phosphate. D-Mannose 6-phosphate <=> D-Fructose 6-phosphate (R00772, EC 5.3.1.8). Catalysed by mannose-6-phosphate isomerase: BBOV_III009640.
D-Mannose 6-phosphate <=> D-Mannose 1-phosphate (R01818, EC 5.4.2.8). Catalysed by phosphomannomutase: BBOV_IV009850.
D-Mannose 1-phosphate => GDP-mannose. GTP + D-Mannose 1-phosphate <=> Diphosphate + GDP-mannose (R00885, EC 2.7.7.13). Catalysed by mannose-1-phosphate guanylyltransferase: BBOV_II006730.
Dihydrofolate <=> Tetrahydrofolate. Tetrahydrofolate + NAD+ <=> Dihydrofolate + NADH + H+ (R00936, EC 1.5.1.3). Catalysed by dihydrofolate reductase / thymidylate synthase: BBOV_II000780.
Dihydrofolate <=> Tetrahydrofolate. Tetrahydrofolate + NADP+ <=> Dihydrofolate + NADPH + H+ (R00939, EC 1.5.1.3). Catalysed by dihydrofolate reductase / thymidylate synthase: BBOV_II000780.
Tetrahydrofolate => 5,10-Methylenetetrahydrofolate. 5,10-Methylenetetrahydrofolate + Glycine + H2O <=> Tetrahydrofolate + L-Serine (R00945, EC 2.1.2.1). Catalysed by glycine hydroxymethyltransferase: BBOV_IV005840.
Octanoyl-[acp] => [Lipoyl-carrier protein E2]-N6-octanoyl-L-lysine. Octanoyl-[acp] + Lipoyl-carrier protein E2 <=> [Lipoyl-carrier protein E2]-N6-octanoyl-L-lysine + Acyl-carrier protein (R12427, EC 2.3.1.181). Catalysed by lipoyl-AMP:Nepsilon-lysine lipoyltransferase / lipoyl(octanoyl) transferase: BBOV_I002370.
7,8-Dihydroneopterin 3'-triphosphate => 7,8-Dihydroneopterin. 7,8-Dihydroneopterin 3'-triphosphate + 3 H2O <=> 7,8-Dihydroneopterin + 3 Orthophosphate (R04620, EC 3.1.3.1). Catalysed by alkaline phosphatase D: BBOV_I003300.
Heme => Heme O. Heme + H2O + trans,trans-Farnesyl diphosphate <=> Heme O + Diphosphate (R07411, EC 2.5.1.141). Catalysed by heme o synthase: BBOV_II003260.
Heme O => Heme A. Heme O + H2O + 2 Acceptor <=> Heme A + 2 Reduced acceptor (R07412, EC 1.17.99.9). Catalysed by heme a synthase: BBOV_III002290.
NAD+ => NADP+. ATP + NAD+ <=> ADP + NADP+ (R00104, EC 2.7.1.23). Catalysed by NAD+ kinase: BBOV_IV002800, BBOV_IV003360.
Dihydrofolate <=> Folate. Dihydrofolate + NAD+ <=> Folate + NADH + H+ (R02235, EC 1.5.1.3). Catalysed by dihydrofolate reductase / thymidylate synthase: BBOV_II000780.
Folate => Tetrahydrofolate. Tetrahydrofolate + 2 NAD+ <=> Folate + 2 NADH + 2 H+ (R00937, EC 1.5.1.3). Catalysed by dihydrofolate reductase / thymidylate synthase: BBOV_II000780.
Folate => Tetrahydrofolate. Tetrahydrofolate + 2 NADP+ <=> Folate + 2 NADPH + 2 H+ (R00940, EC 1.5.1.3). Catalysed by dihydrofolate reductase / thymidylate synthase: BBOV_II000780.
Dihydrofolate <=> Folate. Dihydrofolate + NADP+ <=> Folate + NADPH + H+ (R02236, EC 1.5.1.3). Catalysed by dihydrofolate reductase / thymidylate synthase: BBOV_II000780.
Enzyme N6-(dihydrolipoyl)lysine <=> Enzyme N6-(lipoyl)lysine. Enzyme N6-(dihydrolipoyl)lysine + NAD+ <=> Enzyme N6-(lipoyl)lysine + NADH + H+ (R07618, EC 1.8.1.4). Catalysed by dihydrolipoyl dehydrogenase: BBOV_IV007190.
L-Methionine => S-Adenosyl-L-methionine. Orthophosphate + Diphosphate + S-Adenosyl-L-methionine <=> ATP + L-Methionine + H2O (R00177, EC 2.5.1.6). Catalysed by S-adenosylmethionine synthetase: BBOV_III009750.
L-Cysteine => [Enzyme]-S-sulfanylcysteine. [Enzyme]-cysteine + L-Cysteine <=> [Enzyme]-S-sulfanylcysteine + L-Alanine (R07460, EC 2.8.1.7). Catalysed by cysteine desulfurase: BBOV_I002660.
Octanoic acid => [Lipoyl-carrier protein E2]-N6-octanoyl-L-lysine. ATP + Octanoic acid + Lipoyl-carrier protein E2 <=> [Lipoyl-carrier protein E2]-N6-octanoyl-L-lysine + AMP + Diphosphate (R12429, EC 6.3.1.20). Catalysed by lipoate---protein ligase: BBOV_I003930.

Name of this pathway: Biosynthesis of cofactors - Babesia bovis
KEGG pathway bbo01240
Class: Pathway map

[Modules complete in this genome]
Adenine ribonucleotide biosynthesis, IMP => ADP,ATP (M00049)
Pyrimidine ribonucleotide biosynthesis, UMP => UDP/UTP,CDP/CTP (M00052)
